One subsystem of EMBL GEMs Lactobacillus reuteri DSM 20016, a genome-scale metabolic model of Lactobacillus reuteri DSM 20016: 56 reactions and 25 genes.
The model file names no subsystems; reactions are grouped by the subsystem or pathway that their identifiers have in BiGG, VMH, KEGG or MetaCyc, so a group may be only a fragment of its pathway.

1. 1,3-propanediol transporter (facilitated diffusion, periplasm)
   1,3-Propanediol [periplasm] <-> 1,3-Propanediol [cytosol]

2. 2-Acyl-sn-glycero-3-phosphatidate (n-C18:1) transporter via facilitated diffusion (periplasm)
   2-octadec-11-enoyl-sn-glycerol 3-phosphate [periplasm] -> 2-octadec-11-enoyl-sn-glycerol 3-phosphate [cytosol]

3. 2-Acyl-sn-glycero-3-phosphoethanolamine (n-C12:0) transporter via facilitated diffusion (periplasm)
   2-Acyl-sn-glycero-3-phosphoethanolamine (n-C12:0) [periplasm] -> 2-Acyl-sn-glycero-3-phosphoethanolamine (n-C12:0) [cytosol]

4. 2-Acyl-sn-glycero-3-phosphoethanolamine (n-C14:0) transporter via facilitated diffusion (periplasm)
   2-Acyl-sn-glycero-3-phosphoethanolamine (n-C14:0) [periplasm] -> 2-Acyl-sn-glycero-3-phosphoethanolamine (n-C14:0) [cytosol]

5. 2-Acyl-sn-glycero-3-phosphoethanolamine (n-C14:1) transporter via facilitated diffusion (periplasm)
   2-Acyl-sn-glycero-3-phosphoethanolamine (n-C14:1) [periplasm] -> 2-Acyl-sn-glycero-3-phosphoethanolamine (n-C14:1) [cytosol]

6. 2-Acyl-sn-glycero-3-phosphoethanolamine (n-C16:0) transporter via facilitated diffusion (periplasm)
   2-Acyl-sn-glycero-3-phosphoethanolamine (n-C16:0) [periplasm] -> 2-Acyl-sn-glycero-3-phosphoethanolamine (n-C16:0) [cytosol]

7. 2-Acyl-sn-glycero-3-phosphoethanolamine (n-C16:1) transporter via facilitated diffusion (periplasm)
   2-Acyl-sn-glycero-3-phosphoethanolamine (n-C16:1) [periplasm] -> 2-Acyl-sn-glycero-3-phosphoethanolamine (n-C16:1) [cytosol]

8. 2-Acyl-sn-glycero-3-phosphoethanolamine (n-C18:0) transporter via facilitated diffusion (periplasm)
   2-Acyl-sn-glycero-3-phosphoethanolamine (n-C18:0) [periplasm] -> 2-Acyl-sn-glycero-3-phosphoethanolamine (n-C18:0) [cytosol]

9. 3OXOADPt LPAREN pp RPAREN
   H+ [periplasm] + 3-Oxoadipate [periplasm] <-> H+ [cytosol] + 3-Oxoadipate [cytosol]

10. 4 hydroxyphenylacetate transport in via proton symport periplasm
   H+ [periplasm] + 4-Hydroxyphenylacetate [periplasm] -> H+ [cytosol] + 4-Hydroxyphenylacetate [cytosol]
   Genes: WP_003666262.1 or WP_003667944.1

11. L-alanine transport in via proton symport (periplasm)
   L-Alanine [periplasm] + H+ [periplasm] -> L-Alanine [cytosol] + H+ [cytosol]
   Genes: WP_003667804.1

12. L-arabinose transport via proton antiport (periplasm)
   L-Arabinose [cytosol] + H+ [periplasm] -> H+ [cytosol] + L-Arabinose [periplasm]
   Genes: WP_003669077.1 or WP_011953553.1

13. L-arginine transport via ABC system (periplasm), EC 3.6.3.21
   ATP [cytosol] + H2O [cytosol] + L-Arginine [periplasm] -> ADP [cytosol] + L-Arginine [cytosol] + H+ [cytosol] + Phosphate [cytosol]

14. Arginine/ornithine antiporter (periplasm)
   Ornithine [cytosol] + L-Arginine [periplasm] <-> L-Arginine [cytosol] + Ornithine [periplasm]
   Genes: WP_003667543.1 or WP_003668679.1 or WP_011953593.1

15. L-aspartate transport in via proton symport (periplasm)
   L-Aspartate [periplasm] + H+ [periplasm] -> L-Aspartate [cytosol] + H+ [cytosol]
   Genes: WP_003669233.1

16. Beta-alanine transport in via proton symport (periplasm)
   Beta-Alanine [periplasm] + H+ [periplasm] -> Beta-Alanine [cytosol] + H+ [cytosol]
   Genes: WP_003667804.1

17. Benzyl alcohol transport in via proton symport (periplasm)
   H+ [periplasm] + Benzyl alcohol [periplasm] -> H+ [cytosol] + Benzyl alcohol [cytosol]

18. Calcium transport via ABC system (periplasm), EC 3.6.3.8
   ATP [cytosol] + H2O [cytosol] + Calcium [periplasm] -> ADP [cytosol] + Calcium [cytosol] + H+ [cytosol] + Phosphate [cytosol]
   Genes: WP_003669048.1

19. Catechol transport via diffusion   periplasm
   Catechol [periplasm] <-> Catechol [cytosol]

20. D-alanine transport in via proton symport (periplasm)
   D-Alanine [periplasm] + H+ [periplasm] -> D-Alanine [cytosol] + H+ [cytosol]
   Genes: WP_003667804.1

21. Deoxy D ribose transport via proton symport periplasm
   H+ [periplasm] + Deoxyribose [periplasm] <-> H+ [cytosol] + Deoxyribose [cytosol]
   Genes: WP_003667493.1

22. D-serine transport in via proton symport (periplasm)
   H+ [periplasm] + D-Serine [periplasm] -> H+ [cytosol] + D-Serine [cytosol]
   Genes: WP_003667804.1

23. D-fructuronate transport via proton symport, reversible (periplasm)
   D-Fructuronate [periplasm] + H+ [periplasm] <-> D-Fructuronate [cytosol] + H+ [cytosol]
   Genes: WP_003668281.1

24. D-galactonate transport via proton symport (periplasm)
   D-Galactonate [periplasm] + H+ [periplasm] -> D-Galactonate [cytosol] + H+ [cytosol]
   Genes: WP_003667944.1

25. D-galactarte transport via proton symport, reversible (periplasm)
   D-Galactarate [periplasm] + H+ [periplasm] <-> D-Galactarate [cytosol] + H+ [cytosol]
   Genes: WP_003667944.1

26. D-galacturonate transport via proton symport, reversible (periplasm)
   D-Galacturonate [periplasm] + H+ [periplasm] <-> D-Galacturonate [cytosol] + H+ [cytosol]
   Genes: WP_003668833.1

27. D-gluconate transport via proton symport, reversible (periplasm)
   D-Gluconate [periplasm] + H+ [periplasm] <-> D-Gluconate [cytosol] + H+ [cytosol]
   Genes: WP_003668281.1

28. D-glucarate transport via proton symport, reversible (periplasm)
   D-Glucarate [periplasm] + H+ [periplasm] <-> D-Glucarate [cytosol] + H+ [cytosol]
   Genes: WP_003667944.1

29. D-glucuronate transport via proton symport, reversible (periplasm)
   D-Glucuronate [periplasm] + H+ [periplasm] <-> D-Glucuronate [cytosol] + H+ [cytosol]
   Genes: WP_003668833.1

30. L-glutamate transport via ABC system (periplasm), EC 3.6.3.21
   ATP [cytosol] + H2O [cytosol] + L-Glutamate [periplasm] -> ADP [cytosol] + L-Glutamate [cytosol] + H+ [cytosol] + Phosphate [cytosol]

31. L-glutamate transport via proton symport, reversible (periplasm)
   L-Glutamate [periplasm] + H+ [periplasm] <-> L-Glutamate [cytosol] + H+ [cytosol]
   Genes: WP_003669233.1

32. Sn-Glycerol 3-phosphate transport via ABC system (periplasm), EC 3.6.3.20
   ATP [cytosol] + H2O [cytosol] + Glycerol 3-phosphate [periplasm] -> ADP [cytosol] + Glycerol 3-phosphate [cytosol] + H+ [cytosol] + Phosphate [cytosol]

33. D-glycerate transport via proton symport, reversible (periplasm)
   (R)-Glycerate [periplasm] + H+ [periplasm] <-> (R)-Glycerate [cytosol] + H+ [cytosol]
   Genes: WP_003667944.1

34. Glycine transport in via proton symport (periplasm)
   Glycine [periplasm] + H+ [periplasm] -> Glycine [cytosol] + H+ [cytosol]
   Genes: WP_003667804.1

35. H2O transport via diffusion (periplasm)
   H2O [periplasm] <-> H2O [cytosol]
   Genes: none (spontaneous)

36. L-lysine transport in via proton symport (periplasm)
   H+ [periplasm] + L-Lysine [periplasm] -> H+ [cytosol] + L-Lysine [cytosol]
   Genes: WP_003668799.1

37. S-methylmethionine permease (periplasm)
   H+ [periplasm] + S-Methyl-L-methionine [periplasm] -> H+ [cytosol] + S-Methyl-L-methionine [cytosol]
   Genes: WP_003667060.1

38. Phosphatidate transport via ABC system (n-C16:0, periplasm)
   ATP [cytosol] + H2O [cytosol] + 1,2-dihexadecanoyl-sn-glycerol 3-phosphate [cytosol] -> ADP [cytosol] + H+ [cytosol] + Phosphate [cytosol] + 1,2-dihexadecanoyl-sn-glycerol 3-phosphate [periplasm]
   Genes: WP_003669099.1

39. Phosphatidate transport via ABC system (n-C18:1, periplasm)
   ATP [cytosol] + H2O [cytosol] + 1,2-dioctadec-11-enoyl-sn-glycerol 3-phosphate [cytosol] -> ADP [cytosol] + H+ [cytosol] + Phosphate [cytosol] + 1,2-dioctadec-11-enoyl-sn-glycerol 3-phosphate [periplasm]
   Genes: WP_003669099.1

40. Phosphatidylethanolamine transport via ABC system (n-C12:0, periplasm)
   ATP [cytosol] + H2O [cytosol] + Phosphatidylethanolamine (didodecanoyl, n-C12:0) [cytosol] -> ADP [cytosol] + H+ [cytosol] + Phosphate [cytosol] + Phosphatidylethanolamine (didodecanoyl, n-C12:0) [periplasm]
   Genes: WP_003669099.1 or WP_003669101.1

41. Phosphatidylethanolamine transport via ABC system (n-C14:0, periplasm)
   ATP [cytosol] + H2O [cytosol] + Phosphatidylethanolamine (ditetradecanoyl, n-C14:0) [cytosol] -> ADP [cytosol] + H+ [cytosol] + Phosphate [cytosol] + Phosphatidylethanolamine (ditetradecanoyl, n-C14:0) [periplasm]
   Genes: WP_003669099.1

42. Phosphatidylethanolamine transport via ABC system (n-C14:1, periplasm)
   ATP [cytosol] + H2O [cytosol] + Phosphatidylethanolamine (ditetradec-7-enoyl, n-C14:1) [cytosol] -> ADP [cytosol] + H+ [cytosol] + Phosphate [cytosol] + Phosphatidylethanolamine (ditetradec-7-enoyl, n-C14:1) [periplasm]
   Genes: WP_003669099.1

43. Phosphatidylethanolamine transport via ABC system (n-C16:0, periplasm)
   ATP [cytosol] + H2O [cytosol] + Phosphatidylethanolamine (dihexadecanoyl, n-C16:0) [cytosol] -> ADP [cytosol] + H+ [cytosol] + Phosphate [cytosol] + Phosphatidylethanolamine (dihexadecanoyl, n-C16:0) [periplasm]
   Genes: WP_003669099.1 or WP_003669101.1

44. Phosphatidylethanolamine transport via ABC system (n-C16:1, periplasm)
   ATP [cytosol] + H2O [cytosol] + Phosphatidylethanolamine (dihexadec-9enoyl, n-C16:1) [cytosol] -> ADP [cytosol] + H+ [cytosol] + Phosphate [cytosol] + Phosphatidylethanolamine (dihexadec-9enoyl, n-C16:1) [periplasm]
   Genes: WP_003669099.1 or WP_003669101.1

45. Phosphatidylethanolamine transport via ABC system (n-C18:0, periplasm)
   ATP [cytosol] + H2O [cytosol] + Phosphatidylethanolamine (dioctadecanoyl, n-C18:0) [cytosol] -> ADP [cytosol] + H+ [cytosol] + Phosphate [cytosol] + Phosphatidylethanolamine (dioctadecanoyl, n-C18:0) [periplasm]
   Genes: WP_003669099.1 or WP_003669101.1

46. Putrescine transport via ABC system (periplasm), EC 3.6.3.31
   ATP [cytosol] + H2O [cytosol] + Putrescine [periplasm] -> ADP [cytosol] + H+ [cytosol] + Phosphate [cytosol] + Putrescine [cytosol]
   Genes: WP_003669078.1

47. L-cysteine export via ABC system (cytoplasm to periplasm), EC 3.6.3.21
   ATP [cytosol] + L-Cysteine [cytosol] + H2O [cytosol] -> ADP [cytosol] + H+ [cytosol] + Phosphate [cytosol] + L-Cysteine [periplasm]
   Genes: WP_003667600.1 and WP_003667602.1

48. L-cysteine uptake via ABC system (periplasm), EC 3.6.3.21
   ATP [cytosol] + H2O [cytosol] + L-Cysteine [periplasm] -> ADP [cytosol] + L-Cysteine [cytosol] + H+ [cytosol] + Phosphate [cytosol]
   Genes: WP_003667322.1 and WP_003667327.1 and WP_003667608.1

49. D-arabinose transport via ABC system (periplasm)
   ATP [cytosol] + H2O [cytosol] + D Arabinose [periplasm] -> ADP [cytosol] + H+ [cytosol] + Phosphate [cytosol] + D Arabinose [cytosol]

50. D-arabinose transport via proton antiport (periplasm)
   H+ [periplasm] + D Arabinose [cytosol] -> H+ [cytosol] + D Arabinose [periplasm]
   Genes: WP_003669077.1 or WP_003669344.1 or WP_011953553.1

51. Glutathione export via ABC system (cytoplasm to periplasm)
   ATP [cytosol] + Reduced glutathione [cytosol] + H2O [cytosol] -> ADP [cytosol] + H+ [cytosol] + Phosphate [cytosol] + Reduced glutathione [periplasm]
   Genes: WP_003667600.1 and WP_003667602.1

52. Reduced glutathione via ABC system (periplasm)
   ATP [cytosol] + H2O [cytosol] + Reduced glutathione [periplasm] -> ADP [cytosol] + Reduced glutathione [cytosol] + H+ [cytosol] + Phosphate [cytosol]

53. Lactose transport via proton aniport (periplasm)
   Lactose [cytosol] + H+ [periplasm] -> H+ [cytosol] + Lactose [periplasm]
   Genes: WP_003669077.1 or WP_011953553.1

54. Lactose transport via proton symport (periplasm)
   H+ [periplasm] + Lactose [periplasm] <-> H+ [cytosol] + Lactose [cytosol]

55. Melibiose transport in via symport (periplasm)
   H+ [periplasm] + Melibiose [periplasm] -> H+ [cytosol] + Melibiose [cytosol]
   Genes: WP_003669231.1

56. Melibiose transport in via antiport (periplasm)
   Melibiose [cytosol] + H+ [periplasm] -> H+ [cytosol] + Melibiose [periplasm]
   Genes: WP_003669077.1 or WP_011953553.1

Genes: WP_003666262.1, WP_003667944.1, WP_003667804.1, WP_003669077.1, WP_011953553.1, WP_003667543.1, WP_003668679.1, WP_011953593.1, WP_003669233.1, WP_003669048.1, WP_003667600.1, WP_003667602.1, WP_003667322.1, WP_003667327.1, WP_003667608.1, WP_003669344.1, WP_003667493.1, WP_003668281.1, WP_003668833.1, WP_003668799.1, WP_003669231.1, WP_003667060.1, WP_003669099.1, WP_003669101.1, WP_003669078.1

Subsystem: Transport, Inner Membrane